Histidine metabolism in an organism or community that the file does not name
Subsystem of model_Formicicum_model (pg42876/Formicicum_project), a genome-scale metabolic model of an organism or community that the file does not name. It holds 3 reactions and 3 genes.

1. L-Histidinol + NAD+ <=> L-Histidinal + NADH + H+, EC 1.1.1.23
   L-Histidinol + NAD+ <-> NADH + L-Histidinal + H+  (cytoplasmic)
   Genes: hisD

2. L-Histidinal + H2O + NAD+ <=> L-Histidine + NADH + H+, EC 1.1.1.23
   NAD+ + H2O + L-Histidinal <-> L-Histidine + NADH + H+  (cytoplasmic)
   Genes: hisD

3. N-(5'-Phospho-D-1'-ribulosylformimino)-5-amino-1-(5''-phospho-D-ribosyl)-4-imidazolecarboxamide + L-Glutamine => D-erythro-1-(Imidazol-4-yl)glycerol 3-phosphate + 1-(5'-Phosphoribosyl)-5-amino-4-imidazolecarboxamide + L-Glutamate, EC 4.3.2.10
   D-erythro-1-(Imidazol-4-yl)glycerol 3-phosphate + 1-(5'-Phosphoribosyl)-5-amino-4-imidazolecarboxamide + L-Glutamate -> N-(5'-Phospho-D-1'-ribulosylformimino)-5-amino-1-(5''-phospho-D-ribosyl)-4-imidazolecarboxamide + L-Glutamine  (cytoplasmic)
   Genes: A994_01330 or A994_01955

Genes: hisD, A994_01330, A994_01955